AGORA2 Streptococcus pneumoniae GA05578: genome-scale metabolic model of Streptococcus pneumoniae GA05578 (version 2.01)
AGORA2 reconstructs the metabolism of human-associated microbes: drafts from KBase/ModelSEED refined with the DEMETER pipeline (Heinken et al. 2023, PMID 36658342).

The model has 1098 reactions, 946 metabolites and 629 genes. Metabolites by compartment: cytosol 804, extracellular space 142.

Subsystems (reactions, genes):
- Exchange/demand reaction: 156, 110
- Transport, extracellular: 142, 117
- Glycerophospholipid metabolism: 123, 15
- Fatty acid synthesis: 92, 3
- Nucleotide interconversion: 53, 24
- Cell wall biosynthesis: 52, 21
- Glycolysis/gluconeogenesis: 30, 30
- Folate metabolism: 23, 17
- Valine, leucine, and isoleucine metabolism: 22, 11
- Pyrimidine synthesis: 22, 15
- Methionine and cysteine metabolism: 19, 21
- Starch and sucrose metabolism: 19, 7
- Ubiquinone and other terpenoid-quinone biosynthesis: 18, 1
- Peptide metabolism: 18, 2
- Pentose phosphate pathway: 18, 18
- Pyruvate metabolism: 15, 18
- Arginine and proline metabolism: 13, 9
- Aminosugar metabolism: 13, 17
- Vitamin B12 metabolism: 11, 1
- Purine synthesis: 11, 9
- Vitamin B2 metabolism: 11, 9
- Glycine, serine, alanine, and threonine metabolism: 11, 9
- Phenylalanine metabolism: 11, 12
- NAD metabolism: 11, 9
- Galactose metabolism: 10, 12
- CoA synthesis: 9, 8
- Terpenoid backbone biosynthesis: 9, 1
- Thiamine metabolism: 9, 12
- Lysine metabolism: 8, 7
- Tryptophan metabolism: 8, 11
- Plant polysaccharide degradation: 8, 1
- Purine catabolism: 7, 6
- Alanine and aspartate metabolism: 7, 8
- Heme synthesis: 7, 2
- Pyrimidine catabolism: 7, 7
- Fructose and mannose metabolism: 7, 7
- Glutamate metabolism: 6, 5
- Pentose and glucuronate interconversions: 5, 3
- Glutathione metabolism: 5, 3
- Drug metabolism: 5, 3
- Squalene and cholesterol synthesis: 5, 5
- Vitamin B6 metabolism: 4, 5
- Butanoate metabolism: 4, 6
- Nucleotide salvage pathway: 4, 4
- Reactions with no subsystem: 4, 5
- Urea cycle: 4, 2
- Tetrahydrobiopterin metabolism: 3, 2
- Cholesterol metabolism: 3, 2
- Hyaluronan metabolism: 3, 0
- Inositol phosphate metabolism: 3, 1
- Propanoate metabolism: 3, 4
- Tyrosine metabolism: 3, 4
- Fatty acid oxidation: 2, 3
- Citric acid cycle: 2, 0
- Nucleotide sugar metabolism: 2, 2
- Lipopolysaccharide biosynthesis: 2, 2
- tRNA Charging: 2, 1
- ROS detoxification: 2, 2
- Benzoate degradation: 1, 1
- Ascorbate and aldarate metabolism: 1, 1
- Biotin metabolism: 1, 3
- Miscellaneous: 1, 1
- Biosynthesis of siderophore group nonribosomal peptides: 1, 1
- Glyoxylate and dicarboxylate metabolism: 1, 1
- Oxidative phosphorylation: 1, 1
- Lipoate metabolism: 1, 1
- Others: 1, 2
- Sulfur metabolism: 1, 2
- Methane metabolism: 1, 0
- Unassigned: 1, 3